Tropheryma_whipplei_str._Twist_SEED_model (yw595/SEED): Coenzyme A Biosynthesis
Organism: Tropheryma whipplei str. Twist
9 reactions and 7 genes.

1. (R)-Pantoate:beta-alanine ligase (AMP-forming) (rxn01791), EC 6.3.2.1
   ATP + beta-Alanine + Pantoate => PPi + AMP + PAN  (cytosol)
   Genes: peg.63

2. ATP:pantothenate 4'-phosphotransferase (rxn12510), EC 2.7.1.33
   ATP + PAN <=> ADP + 4-phosphopantothenate  (cytosol)
   Genes: peg.147

3. (R)-4'-Phosphopantothenate:L-cysteine ligase (rxn12512), EC 6.3.2.5
   ATP + L-Cysteine + 4-phosphopantothenate => PPi + AMP + (R)-4'-Phosphopantothenoyl-L-cysteine  (cytosol)
   Genes: peg.361

4. N-[(R)-4'-Phosphopantothenoyl]-L-cysteine carboxy-lyase (rxn02341), EC 4.1.1.36
   H+ + (R)-4'-Phosphopantothenoyl-L-cysteine => CO2 + Phosphopantetheine  (cytosol)
   Genes: peg.361

5. ATP:pantetheine-4'-phosphate adenylyltransferase (rxn02175), EC 2.7.7.3
   ATP + Phosphopantetheine <=> PPi + Dephospho-CoA  (cytosol)
   Genes: peg.565

6. ATP:dephospho-CoA 3'-phosphotransferase (rxn00100), EC 2.7.1.24
   ATP + Dephospho-CoA => ADP + CoA  (cytosol)
   Genes: peg.294

7. phosphopantothenate-cysteine ligase (rxn09177), EC 6.3.2.5
   CTP + L-Cysteine + 4-phosphopantothenate => PPi + CMP + (R)-4'-Phosphopantothenoyl-L-cysteine  (cytosol)
   Genes: peg.361

8. (R)-Pantoate:NADP+ 2-oxidoreductase (rxn01790), EC 1.1.1.169
   NADP + Pantoate <=> NADPH + H+ + 2-Dehydropantoate  (cytosol)
   Genes: peg.207

9. 5,10-Methylenetetrahydrofolate:3-methyl-2-oxobutanoate (rxn00912), EC 2.1.2.11
   H2O + 3-Methyl-2-oxobutanoate + 5-10-Methylenetetrahydrofolate <=> Tetrahydrofolate + 2-Dehydropantoate  (cytosol)
   Genes: peg.260

Genes: peg.294, peg.361, peg.63, peg.565, peg.147, peg.207, peg.260